Methylococcus capsulatus str. Bath SEED model (ModelSEED/ProjectNotebooks): Heme and Siroheme Biosynthesis
Organism: Methylococcus capsulatus str. Bath
13 reactions and 10 genes.

reaction | equation | compartment | EC | gene rule | PMID
5-Aminolevulinate hydro-lyase(adding 5-aminolevulinate and | 2 5-Aminolevulinate => 2 H2O + H+ + Porphobilinogen | cytosol | 4.2.1.24 | peg.2713 | -
Porphobilinogen ammonia-lyase (polymerizing) | H2O + 4 Porphobilinogen => 4 NH3 + Hydroxymethylbilane | cytosol | 2.5.1.61 | peg.2907 | -
Hydroxymethylbilane hydro-lyase(cyclizing) | Hydroxymethylbilane <=> H2O + UroporphyrinogenIII | cytosol | 4.2.1.75 | peg.2908 | -
Uroporphyrinogen-III carboxy-lyase | 4 H+ + UroporphyrinogenIII <=> 4 CO2 + CoproporphyrinogenIII | cytosol | 4.1.1.37 | peg.702 | -
Coproporphyrinogen:oxygen oxidoreductase(decarboxylating) | O2 + 2 H+ + CoproporphyrinogenIII <=> 2 H2O + 2 CO2 + ProtoporphyrinogenIX | cytosol | 1.3.3.3 | peg.2711 | -
coproporphyrinogen-III:S-adenosyl-L-methionine | 2 S-Adenosyl-L-methionine + CoproporphyrinogenIII <=> 2 CO2 + 2 L-Methionine + ProtoporphyrinogenIX + 2 5'-Deoxyadenosine | cytosol | 1.3.99.22 | peg.304 | -
S-Adenosyl-L-methionine:uroporphyrin-III C-methyltransferase | 2 S-Adenosyl-L-methionine + UroporphyrinogenIII <=> 2 S-Adenosyl-homocysteine + 2 H+ + Precorrin 2 | cytosol | 2.1.1.107 | peg.54 | -
S-Adenosyl-L-methionine:uroporphyrin-III C-methyltransferase | NAD + Precorrin 2 <=> NADH + H+ + Sirohydrochlorin | cytosol | 1.3.1.76 | peg.54 | -
S-Adenosyl-L-methionine:uroporphyrin-III C-methyltransferase | 2 H+ + Siroheme <=> Sirohydrochlorin + Fe2+ | cytosol | 4.99.1.4 | peg.54 | -
Protoporphyrin ferro-lyase | Protoporphyrin + Fe2+ <=> Heme + 2 H+ | cytosol | 4.99.1.1 | peg.1292 | -
Uroporphyrinogen I carboxy-lyase | 4 H+ + UroporphyrinogenI <=> 4 CO2 + CoproporphyrinogenI | cytosol | 4.1.1.37 | peg.702 | -
L-glutamate-semialdehyde: NADP+ | NADPH + H+ + L-Glutamyl-tRNA-Glu <=> NADP + L-Glutamate1-semialdehyde + tRNA-Glu | cytosol | 1.2.1.70 | peg.96 | -
(S)-4-Amino-5-oxopentanoate 4,5-aminomutase | 5-Aminolevulinate <=> L-Glutamate1-semialdehyde | cytosol | 5.4.3.8 | peg.175 | -

Genes: peg.2713, peg.54, peg.2908, peg.702, peg.2907, peg.2711, peg.96, peg.1292, peg.304, peg.175